One subsystem of Lactobacillus rhamnosus strain Lrh29 (Tjmoutinho/Lactobacillus), a genome-scale metabolic model of Lacticaseibacillus rhamnosus: 4 reactions and 3 genes.
The model file names no subsystems; reactions are grouped by the subsystem or pathway that their identifiers have in BiGG, VMH, KEGG or MetaCyc, so a group may be only a fragment of its pathway.

1. Palmitoyl-CoA:retinol O-acyltransferase, EC 2.3.1.76
   Palmitoyl-CoA + Retinol <=> CoA + Retinol palmitate  (cytosol)
   Genes: 47715_._141_._peg_._887

2. Acyl-CoA:retinol O-acyltransferase, EC 2.3.1.76
   Retinol + Acyl-CoA <=> CoA + H+ + Retinyl ester  (cytosol)
   Genes: 47715_._141_._peg_._887

3. Retinol:NAD+ oxidoreductase, EC 1.1.1.1, 1.1.1.105
   NAD + Retinol <=> NADH + H+ + Retinal  (cytosol)
   Genes: 47715_._141_._peg_._2199 or 47715_._141_._peg_._451

4. Palmitoyl-CoA:retinol O-acyltransferase, EC 2.3.1.76
   Palmitoyl-CoA + 11-cis-Retinol <=> CoA + 11-cis-Retinyl palmitate  (cytosol)
   Genes: 47715_._141_._peg_._887

Subsystem: Retinol metabolism